A KEGG organism pathway
Organism: Methylomonas koyamae (Prokaryotes > Bacteria > other Gammaproteobacteria > Methylomonas) (part 1 of 7)
Projected from a reference pathway through KEGG orthologs, so not all of it need apply to this organism.

Reaction sequence 1:
Step 1: Acetyl-[acyl-carrier protein] + Malonyl-[acyl-carrier protein] <=> Acetoacetyl-[acp]. Acetyl-[acyl-carrier protein] + Malonyl-[acyl-carrier protein] <=> Acetoacetyl-[acp] + CO2 + Acyl-carrier protein (R04355, EC 2.3.1.179, 2.3.1.41). Catalysed by 3-oxoacyl-[acyl-carrier-protein] synthase I: MKLM6_1059, MKLM6_2644; 3-oxoacyl-[acyl-carrier-protein] synthase II: MKLM6_1062, MKLM6_1235.
Step 2: Acetoacetyl-[acp] <=> (3R)-3-Hydroxybutanoyl-[acyl-carrier protein]. (3R)-3-Hydroxybutanoyl-[acyl-carrier protein] + NADP+ <=> Acetoacetyl-[acp] + NADPH + H+ (R04533, EC 1.1.1.100). Catalysed by 3-oxoacyl-[acyl-carrier protein] reductase: MKLM6_1061, MKLM6_1342.
Step 3: (3R)-3-Hydroxybutanoyl-[acyl-carrier protein] <=> But-2-enoyl-[acyl-carrier protein]. (3R)-3-Hydroxybutanoyl-[acyl-carrier protein] <=> But-2-enoyl-[acyl-carrier protein] + H2O (R04428, EC 4.2.1.59). Catalysed by 3-hydroxyacyl-[acyl-carrier protein] dehydratase / trans-2-decenoyl-[acyl-carrier protein] isomerase: MKLM6_2643; 3-hydroxyacyl-[acyl-carrier-protein] dehydratase: MKLM6_3089.
Step 4: But-2-enoyl-[acyl-carrier protein] <=> Butyryl-[acp]. Butyryl-[acp] + NAD+ <=> But-2-enoyl-[acyl-carrier protein] + NADH + H+ (R04429, EC 1.3.1.9). Catalysed by enoyl-[acyl-carrier protein] reductase / trans-2-enoyl-CoA reductase (NAD+): MKLM6_0304.
Step 5: Butyryl-[acp] + Malonyl-[acyl-carrier protein] <=> 3-Oxohexanoyl-[acp]. Butyryl-[acp] + Malonyl-[acyl-carrier protein] <=> 3-Oxohexanoyl-[acp] + CO2 + Acyl-carrier protein (R04952, EC 2.3.1.179, 2.3.1.41). Catalysed by 3-oxoacyl-[acyl-carrier-protein] synthase I: MKLM6_1059, MKLM6_2644; 3-oxoacyl-[acyl-carrier-protein] synthase II: MKLM6_1062, MKLM6_1235.
Step 6: 3-Oxohexanoyl-[acp] <=> (3R)-3-Hydroxyhexanoyl-[acyl-carrier protein]. (3R)-3-Hydroxyhexanoyl-[acyl-carrier protein] + NADP+ <=> 3-Oxohexanoyl-[acp] + NADPH + H+ (R04953, EC 1.1.1.100). Catalysed by 3-oxoacyl-[acyl-carrier protein] reductase: MKLM6_1061, MKLM6_1342.
Step 7: (3R)-3-Hydroxyhexanoyl-[acyl-carrier protein] <=> trans-Hex-2-enoyl-[acp]. (3R)-3-Hydroxyhexanoyl-[acyl-carrier protein] <=> trans-Hex-2-enoyl-[acp] + H2O (R04954, EC 4.2.1.59). Catalysed by 3-hydroxyacyl-[acyl-carrier protein] dehydratase / trans-2-decenoyl-[acyl-carrier protein] isomerase: MKLM6_2643; 3-hydroxyacyl-[acyl-carrier-protein] dehydratase: MKLM6_3089.
Step 8: trans-Hex-2-enoyl-[acp] <=> Hexanoyl-[acp]. Hexanoyl-[acp] + NAD+ <=> trans-Hex-2-enoyl-[acp] + NADH + H+ (R04955, EC 1.3.1.9). Catalysed by enoyl-[acyl-carrier protein] reductase / trans-2-enoyl-CoA reductase (NAD+): MKLM6_0304.
Step 9: Hexanoyl-[acp] + Malonyl-[acyl-carrier protein] <=> 3-Oxooctanoyl-[acp]. Hexanoyl-[acp] + Malonyl-[acyl-carrier protein] <=> 3-Oxooctanoyl-[acp] + CO2 + Acyl-carrier protein (R04957, EC 2.3.1.179, 2.3.1.41). Catalysed by 3-oxoacyl-[acyl-carrier-protein] synthase I: MKLM6_1059, MKLM6_2644; 3-oxoacyl-[acyl-carrier-protein] synthase II: MKLM6_1062, MKLM6_1235.
Step 10: 3-Oxooctanoyl-[acp] <=> (3R)-3-Hydroxyoctanoyl-[acyl-carrier protein]. (3R)-3-Hydroxyoctanoyl-[acyl-carrier protein] + NADP+ <=> 3-Oxooctanoyl-[acp] + NADPH + H+ (R04536, EC 1.1.1.100). Catalysed by 3-oxoacyl-[acyl-carrier protein] reductase: MKLM6_1061, MKLM6_1342.
Step 11: (3R)-3-Hydroxyoctanoyl-[acyl-carrier protein] <=> trans-Oct-2-enoyl-[acp]. (3R)-3-Hydroxyoctanoyl-[acyl-carrier protein] <=> trans-Oct-2-enoyl-[acp] + H2O (R04537, EC 4.2.1.59). Catalysed by 3-hydroxyacyl-[acyl-carrier protein] dehydratase / trans-2-decenoyl-[acyl-carrier protein] isomerase: MKLM6_2643; 3-hydroxyacyl-[acyl-carrier-protein] dehydratase: MKLM6_3089.
Step 12: trans-Oct-2-enoyl-[acp] <=> Octanoyl-[acp]. Octanoyl-[acp] + NAD+ <=> trans-Oct-2-enoyl-[acp] + NADH + H+ (R04958, EC 1.3.1.9). Catalysed by enoyl-[acyl-carrier protein] reductase / trans-2-enoyl-CoA reductase (NAD+): MKLM6_0304.
Step 13: Octanoyl-[acp] + Malonyl-[acyl-carrier protein] <=> 3-Oxodecanoyl-[acp]. Octanoyl-[acp] + Malonyl-[acyl-carrier protein] <=> 3-Oxodecanoyl-[acp] + CO2 + Acyl-carrier protein (R04960, EC 2.3.1.179, 2.3.1.41). Catalysed by 3-oxoacyl-[acyl-carrier-protein] synthase I: MKLM6_1059, MKLM6_2644; 3-oxoacyl-[acyl-carrier-protein] synthase II: MKLM6_1062, MKLM6_1235.
Step 14: 3-Oxodecanoyl-[acp] <=> (3R)-3-Hydroxydecanoyl-[acyl-carrier protein]. (3R)-3-Hydroxydecanoyl-[acyl-carrier protein] + NADP+ <=> 3-Oxodecanoyl-[acp] + NADPH (R04534, EC 1.1.1.100). Catalysed by 3-oxoacyl-[acyl-carrier protein] reductase: MKLM6_1061, MKLM6_1342.
Step 15: (3R)-3-Hydroxydecanoyl-[acyl-carrier protein] <=> trans-Dec-2-enoyl-[acp]. (3R)-3-Hydroxydecanoyl-[acyl-carrier protein] <=> trans-Dec-2-enoyl-[acp] + H2O (R04535, EC 4.2.1.59). Catalysed by 3-hydroxyacyl-[acyl-carrier protein] dehydratase / trans-2-decenoyl-[acyl-carrier protein] isomerase: MKLM6_2643; 3-hydroxyacyl-[acyl-carrier-protein] dehydratase: MKLM6_3089.
Step 16: trans-Dec-2-enoyl-[acp] <=> Decanoyl-[acp]. Decanoyl-[acp] + NAD+ <=> trans-Dec-2-enoyl-[acp] + NADH + H+ (R04961, EC 1.3.1.9). Catalysed by enoyl-[acyl-carrier protein] reductase / trans-2-enoyl-CoA reductase (NAD+): MKLM6_0304.
Step 17: Decanoyl-[acp] + Malonyl-[acyl-carrier protein] <=> 3-Oxododecanoyl-[acp]. Decanoyl-[acp] + Malonyl-[acyl-carrier protein] <=> 3-Oxododecanoyl-[acp] + CO2 + Acyl-carrier protein (R04963, EC 2.3.1.179, 2.3.1.41). Catalysed by 3-oxoacyl-[acyl-carrier-protein] synthase I: MKLM6_1059, MKLM6_2644; 3-oxoacyl-[acyl-carrier-protein] synthase II: MKLM6_1062, MKLM6_1235.
Step 18: 3-Oxododecanoyl-[acp] <=> (3R)-3-Hydroxydodecanoyl-[acyl-carrier protein]. (3R)-3-Hydroxydodecanoyl-[acyl-carrier protein] + NADP+ <=> 3-Oxododecanoyl-[acp] + NADPH + H+ (R04964, EC 1.1.1.100). Catalysed by 3-oxoacyl-[acyl-carrier protein] reductase: MKLM6_1061, MKLM6_1342.
Step 19: (3R)-3-Hydroxydodecanoyl-[acyl-carrier protein] <=> trans-Dodec-2-enoyl-[acp]. (3R)-3-Hydroxydodecanoyl-[acyl-carrier protein] <=> trans-Dodec-2-enoyl-[acp] + H2O (R04965, EC 4.2.1.59). Catalysed by 3-hydroxyacyl-[acyl-carrier protein] dehydratase / trans-2-decenoyl-[acyl-carrier protein] isomerase: MKLM6_2643; 3-hydroxyacyl-[acyl-carrier-protein] dehydratase: MKLM6_3089.
Step 20: trans-Dodec-2-enoyl-[acp] <=> Dodecanoyl-[acyl-carrier protein]. Dodecanoyl-[acyl-carrier protein] + NAD+ <=> trans-Dodec-2-enoyl-[acp] + NADH + H+ (R04724, EC 1.3.1.9). Catalysed by enoyl-[acyl-carrier protein] reductase / trans-2-enoyl-CoA reductase (NAD+): MKLM6_0304.
Step 21: Dodecanoyl-[acyl-carrier protein] + Malonyl-[acyl-carrier protein] <=> 3-Oxotetradecanoyl-[acp]. Dodecanoyl-[acyl-carrier protein] + Malonyl-[acyl-carrier protein] <=> 3-Oxotetradecanoyl-[acp] + CO2 + Acyl-carrier protein (R04726, EC 2.3.1.179, 2.3.1.41). Catalysed by 3-oxoacyl-[acyl-carrier-protein] synthase I: MKLM6_1059, MKLM6_2644; 3-oxoacyl-[acyl-carrier-protein] synthase II: MKLM6_1062, MKLM6_1235.
Step 22: 3-Oxotetradecanoyl-[acp] <=> (3R)-3-Hydroxytetradecanoyl-[acyl-carrier protein]. (3R)-3-Hydroxytetradecanoyl-[acyl-carrier protein] + NADP+ <=> 3-Oxotetradecanoyl-[acp] + NADPH + H+ (R04566, EC 1.1.1.100). Catalysed by 3-oxoacyl-[acyl-carrier protein] reductase: MKLM6_1061, MKLM6_1342.
Step 23: (3R)-3-Hydroxytetradecanoyl-[acyl-carrier protein] <=> trans-Tetradec-2-enoyl-[acp]. (3R)-3-Hydroxytetradecanoyl-[acyl-carrier protein] <=> trans-Tetradec-2-enoyl-[acp] + H2O (R04568, EC 4.2.1.59). Catalysed by 3-hydroxyacyl-[acyl-carrier protein] dehydratase / trans-2-decenoyl-[acyl-carrier protein] isomerase: MKLM6_2643; 3-hydroxyacyl-[acyl-carrier-protein] dehydratase: MKLM6_3089.
Step 24: trans-Tetradec-2-enoyl-[acp] <=> Tetradecanoyl-[acp]. Tetradecanoyl-[acp] + NAD+ <=> trans-Tetradec-2-enoyl-[acp] + NADH + H+ (R04966, EC 1.3.1.9). Catalysed by enoyl-[acyl-carrier protein] reductase / trans-2-enoyl-CoA reductase (NAD+): MKLM6_0304.
Step 25: Tetradecanoyl-[acp] + Malonyl-[acyl-carrier protein] <=> 3-Oxohexadecanoyl-[acp]. Tetradecanoyl-[acp] + Malonyl-[acyl-carrier protein] <=> 3-Oxohexadecanoyl-[acp] + CO2 + Acyl-carrier protein (R04968, EC 2.3.1.179, 2.3.1.41). Catalysed by 3-oxoacyl-[acyl-carrier-protein] synthase I: MKLM6_1059, MKLM6_2644; 3-oxoacyl-[acyl-carrier-protein] synthase II: MKLM6_1062, MKLM6_1235.
Step 26: 3-Oxohexadecanoyl-[acp] <=> (3R)-3-Hydroxypalmitoyl-[acyl-carrier protein]. (3R)-3-Hydroxypalmitoyl-[acyl-carrier protein] + NADP+ <=> 3-Oxohexadecanoyl-[acp] + NADPH + H+ (R04543, EC 1.1.1.100). Catalysed by 3-oxoacyl-[acyl-carrier protein] reductase: MKLM6_1061, MKLM6_1342.
Step 27: (3R)-3-Hydroxypalmitoyl-[acyl-carrier protein] <=> trans-Hexadec-2-enoyl-[acp]. (3R)-3-Hydroxypalmitoyl-[acyl-carrier protein] <=> trans-Hexadec-2-enoyl-[acp] + H2O (R04544, EC 4.2.1.59). Catalysed by 3-hydroxyacyl-[acyl-carrier protein] dehydratase / trans-2-decenoyl-[acyl-carrier protein] isomerase: MKLM6_2643; 3-hydroxyacyl-[acyl-carrier-protein] dehydratase: MKLM6_3089.
Step 28: trans-Hexadec-2-enoyl-[acp] <=> Hexadecanoyl-[acp]. Hexadecanoyl-[acp] + NAD+ <=> trans-Hexadec-2-enoyl-[acp] + NADH + H+ (R04969, EC 1.3.1.9). Catalysed by enoyl-[acyl-carrier protein] reductase / trans-2-enoyl-CoA reductase (NAD+): MKLM6_0304.

Reaction sequence 2:
Step 1: Acetyl-CoA + Oxaloacetate <=> Citrate. Citrate + CoA <=> Acetyl-CoA + H2O + Oxaloacetate (R00351, EC 2.3.3.1). Catalysed by citrate synthase: MKLM6_1981, MKLM6_3854.
Step 2: Citrate <=> Isocitrate. Citrate <=> cis-Aconitate + H2O (R01325, EC 4.2.1.3). Catalysed by aconitate hydratase 2 / 2-methylisocitrate dehydratase: MKLM6_2354. Then: Isocitrate <=> cis-Aconitate + H2O (R01900, EC 4.2.1.3). Catalysed by aconitate hydratase 2 / 2-methylisocitrate dehydratase: MKLM6_2354. Alternatively: Citrate <=> Isocitrate (R01324, EC 4.2.1.3). Catalysed by aconitate hydratase 2 / 2-methylisocitrate dehydratase: MKLM6_2354.
Step 3: Isocitrate <=> 2-Oxoglutarate. Isocitrate + NADP+ <=> Oxalosuccinate + NADPH + H+ (R01899, EC 1.1.1.42). Catalysed by isocitrate dehydrogenase: MKLM6_4066. Then: Oxalosuccinate <=> 2-Oxoglutarate + CO2 (R00268, EC 1.1.1.42). Catalysed by isocitrate dehydrogenase: MKLM6_4066. Alternatively: Isocitrate + NADP+ <=> 2-Oxoglutarate + CO2 + NADPH + H+ (R00267, EC 1.1.1.42). Catalysed by isocitrate dehydrogenase: MKLM6_4066. Alternatively: Isocitrate + NAD+ <=> 2-Oxoglutarate + CO2 + NADH + H+ (R00709, EC 1.1.1.41). Catalysed by isocitrate dehydrogenase (NAD+): MKLM6_2356.
Step 4: 2-Oxoglutarate + Enzyme N6-(lipoyl)lysine => [Dihydrolipoyllysine-residue succinyltransferase] S-succinyldihydrolipoyllysine. 2-Oxoglutarate + Thiamin diphosphate <=> 3-Carboxy-1-hydroxypropyl-ThPP + CO2 (R00621, EC 1.2.4.2). Catalysed by 2-oxoglutarate dehydrogenase E1 component: MKLM6_2471. Then: 3-Carboxy-1-hydroxypropyl-ThPP + Enzyme N6-(lipoyl)lysine <=> [Dihydrolipoyllysine-residue succinyltransferase] S-succinyldihydrolipoyllysine + Thiamin diphosphate (R03316, EC 1.2.4.2). Catalysed by 2-oxoglutarate dehydrogenase E1 component: MKLM6_2471. Alternatively: 2-Oxoglutarate + Enzyme N6-(lipoyl)lysine <=> [Dihydrolipoyllysine-residue succinyltransferase] S-succinyldihydrolipoyllysine + CO2 (R01700, EC 1.2.4.2). Catalysed by 2-oxoglutarate dehydrogenase E1 component: MKLM6_2471.
Step 5: [Dihydrolipoyllysine-residue succinyltransferase] S-succinyldihydrolipoyllysine => Succinyl-CoA + Enzyme N6-(dihydrolipoyl)lysine. Succinyl-CoA + Enzyme N6-(dihydrolipoyl)lysine <=> CoA + [Dihydrolipoyllysine-residue succinyltransferase] S-succinyldihydrolipoyllysine (R02570, EC 2.3.1.61). Catalysed by 2-oxoglutarate dehydrogenase E2 component (dihydrolipoamide succinyltransferase): MKLM6_2472.
Step 6: Enzyme N6-(dihydrolipoyl)lysine <=> Enzyme N6-(lipoyl)lysine. Enzyme N6-(dihydrolipoyl)lysine + NAD+ <=> Enzyme N6-(lipoyl)lysine + NADH + H+ (R07618, EC 1.8.1.4). Catalysed by dihydrolipoyl dehydrogenase: MKLM6_0165.
Step 7: Succinyl-CoA <=> Succinate. ATP + Succinate + CoA <=> ADP + Orthophosphate + Succinyl-CoA (R00405, EC 6.2.1.5). Catalysed by succinyl-CoA synthetase alpha subunit: MKLM6_3657; succinyl-CoA synthetase beta subunit: MKLM6_3656.
Step 8: Succinate <=> Fumarate. Quinone + Succinate <=> Hydroquinone + Fumarate (R02164, EC 1.3.5.1). Catalysed by succinate dehydrogenase flavoprotein subunit: MKLM6_1985; succinate dehydrogenase iron-sulfur subunit: MKLM6_1986; succinate dehydrogenase cytochrome b subunit: MKLM6_1983; succinate dehydrogenase membrane anchor subunit: MKLM6_1984.
Step 9: Fumarate <=> (S)-Malate. (S)-Malate <=> Fumarate + H2O (R01082, EC 4.2.1.2). Catalysed by fumarate hydratase, class I: MKLM6_0402.
Step 10: (S)-Malate <=> Oxaloacetate. (S)-Malate + NAD+ <=> Oxaloacetate + NADH + H+ (R00342, EC 1.1.1.37). Catalysed by malate dehydrogenase: MKLM6_1851.

Reaction sequence 3 (genes listed for only part of it):
Step 1: GTP <=> Formamidopyrimidine nucleoside triphosphate. GTP + H2O <=> Formamidopyrimidine nucleoside triphosphate (R00428, EC 3.5.4.16). Catalysed by GTP cyclohydrolase IA: MKLM6_1354.
Step 2: Formamidopyrimidine nucleoside triphosphate <=> 2,5-Diaminopyrimidine nucleoside triphosphate. Formamidopyrimidine nucleoside triphosphate + H2O <=> 2,5-Diaminopyrimidine nucleoside triphosphate + Formate (R05046, EC 3.5.4.16). Catalysed by GTP cyclohydrolase IA: MKLM6_1354.
Step 3: 2,5-Diaminopyrimidine nucleoside triphosphate <=> 2,5-Diamino-6-(5'-triphosphoryl-3',4'-trihydroxy-2'-oxopentyl)-amino-4-oxopyrimidine (R05048, EC 3.5.4.16). Catalysed by GTP cyclohydrolase IA: MKLM6_1354.
Step 4: 2,5-Diamino-6-(5'-triphosphoryl-3',4'-trihydroxy-2'-oxopentyl)-amino-4-oxopyrimidine <=> 7,8-Dihydroneopterin 3'-triphosphate. 7,8-Dihydroneopterin 3'-triphosphate + H2O <=> 2,5-Diamino-6-(5'-triphosphoryl-3',4'-trihydroxy-2'-oxopentyl)-amino-4-oxopyrimidine (R04639, EC 3.5.4.16). Catalysed by GTP cyclohydrolase IA: MKLM6_1354.
Step 5: 7,8-Dihydroneopterin 3'-triphosphate <=> Dihydroneopterin phosphate. Reaction R04638. No gene is listed for this step.
Step 6: Dihydroneopterin phosphate <=> 7,8-Dihydroneopterin. Reaction R04621. No gene is listed for this step.
  Alternative to steps 5-6: 7,8-Dihydroneopterin 3'-triphosphate <=> 7,8-Dihydroneopterin. 7,8-Dihydroneopterin 3'-triphosphate + 3 H2O <=> 7,8-Dihydroneopterin + 3 Orthophosphate (R04620, EC 3.1.3.1). Catalysed by alkaline phosphatase: MKLM6_3454; alkaline phosphatase D: MKLM6_2363, MKLM6_3585.
Step 7: 7,8-Dihydroneopterin <=> 6-(Hydroxymethyl)-7,8-dihydropterin. 7,8-Dihydroneopterin <=> Glycolaldehyde + 6-(Hydroxymethyl)-7,8-dihydropterin (R03504, EC 4.1.2.25). Catalysed by 7,8-dihydroneopterin aldolase/epimerase/oxygenase: MKLM6_0599.
Step 8: 6-(Hydroxymethyl)-7,8-dihydropterin <=> 6-Hydroxymethyl-7,8-dihydropterin diphosphate. ATP + 6-(Hydroxymethyl)-7,8-dihydropterin <=> AMP + 6-Hydroxymethyl-7,8-dihydropterin diphosphate (R03503, EC 2.7.6.3). Catalysed by 2-amino-4-hydroxy-6-hydroxymethyldihydropteridine diphosphokinase: MKLM6_0598, MKLM6_4136.
Step 9: From the product of step 7: 6-(Hydroxymethyl)-7,8-dihydropterin <=> Dihydropteroate. 6-(Hydroxymethyl)-7,8-dihydropterin + 4-Aminobenzoate <=> Dihydropteroate + H2O (R03066, EC 2.5.1.15). Catalysed by dihydropteroate synthase: MKLM6_2533.
Step 10: From the product of step 8: 6-Hydroxymethyl-7,8-dihydropterin diphosphate <=> Dihydropteroate. 6-Hydroxymethyl-7,8-dihydropterin diphosphate + 4-Aminobenzoate <=> Diphosphate + Dihydropteroate (R03067, EC 2.5.1.15). Catalysed by dihydropteroate synthase: MKLM6_2533.
Step 11: Dihydropteroate <=> Dihydrofolate. ATP + Dihydropteroate + L-Glutamate <=> ADP + Orthophosphate + Dihydrofolate (R02237, EC 6.3.2.12, 6.3.2.17). Catalysed by dihydrofolate synthase / folylpolyglutamate synthase: MKLM6_2492.
Step 12: Dihydrofolate <=> Tetrahydrofolate. Tetrahydrofolate + NAD+ <=> Dihydrofolate + NADH + H+ (R00936, EC 1.5.1.3). Catalysed by dihydrofolate reductase: MKLM6_4240. Alternatively: Tetrahydrofolate + NADP+ <=> Dihydrofolate + NADPH + H+ (R00939, EC 1.5.1.3). Catalysed by dihydrofolate reductase: MKLM6_4240.

Reaction sequence 4:
Step 1: beta-D-Glucose 6-phosphate <=> D-Glucono-1,5-lactone 6-phosphate. beta-D-Glucose 6-phosphate + NADP+ <=> D-Glucono-1,5-lactone 6-phosphate + NADPH + H+ (R02736, EC 1.1.1.363, 1.1.1.49). Catalysed by glucose-6-phosphate 1-dehydrogenase: MKLM6_2894, MKLM6_3579. Alternatively: beta-D-Glucose 6-phosphate + NAD+ <=> D-Glucono-1,5-lactone 6-phosphate + NADH + H+ (R10907, EC 1.1.1.363). Catalysed by glucose-6-phosphate 1-dehydrogenase: MKLM6_2894, MKLM6_3579.
Step 2: D-Glucono-1,5-lactone 6-phosphate <=> 6-Phospho-D-gluconate. D-Glucono-1,5-lactone 6-phosphate + H2O <=> 6-Phospho-D-gluconate (R02035, EC 3.1.1.31). Catalysed by 6-phosphogluconolactonase: MKLM6_2895.
Step 3: 6-Phospho-D-gluconate <=> D-Ribulose 5-phosphate. 6-Phospho-D-gluconate + NADP+ <=> D-Ribulose 5-phosphate + CO2 + NADPH + H+ (R01528, EC 1.1.1.44). Catalysed by 6-phosphogluconate dehydrogenase: MKLM6_2897. Alternatively: 6-Phospho-D-gluconate + NAD+ <=> D-Ribulose 5-phosphate + CO2 + NADH + H+ (R10221, EC 1.1.1.343). Catalysed by 6-phosphogluconate dehydrogenase: MKLM6_2897.
Step 4: D-Ribulose 5-phosphate <=> D-Xylulose 5-phosphate (R01529, EC 5.1.3.1). Catalysed by ribulose-phosphate 3-epimerase: MKLM6_2908.
Step 5: From the product of step 3: D-Ribulose 5-phosphate <=> D-Ribose 5-phosphate. D-Ribose 5-phosphate <=> D-Ribulose 5-phosphate (R01056, EC 5.3.1.6). Catalysed by ribose 5-phosphate isomerase A: MKLM6_0944.
Step 6: D-Ribose 5-phosphate + D-Xylulose 5-phosphate <=> Sedoheptulose 7-phosphate + D-Glyceraldehyde 3-phosphate. Sedoheptulose 7-phosphate + D-Glyceraldehyde 3-phosphate <=> D-Ribose 5-phosphate + D-Xylulose 5-phosphate (R01641, EC 2.2.1.1). Catalysed by transketolase: MKLM6_0538, MKLM6_0591.
Step 7: Sedoheptulose 7-phosphate + D-Glyceraldehyde 3-phosphate <=> D-Erythrose 4-phosphate + D-Fructose 6-phosphate (R08575, EC 2.2.1.2). Catalysed by transaldolase: MKLM6_0540.
Step 8: D-Erythrose 4-phosphate + D-Xylulose 5-phosphate <=> D-Fructose 6-phosphate + D-Glyceraldehyde 3-phosphate. D-Fructose 6-phosphate + D-Glyceraldehyde 3-phosphate <=> D-Erythrose 4-phosphate + D-Xylulose 5-phosphate (R01067, EC 2.2.1.1). Catalysed by transketolase: MKLM6_0538, MKLM6_0591.
Step 9: D-Fructose 6-phosphate <=> alpha-D-Glucose 6-phosphate. alpha-D-Glucose 6-phosphate <=> D-Fructose 6-phosphate (R13199, EC 5.3.1.9). Catalysed by glucose-6-phosphate isomerase: MKLM6_3868.
Step 10: alpha-D-Glucose 6-phosphate <=> beta-D-Glucose 6-phosphate (R02739, EC 5.3.1.9). Catalysed by glucose-6-phosphate isomerase: MKLM6_3868.

Reaction sequence 5:
Step 1: Pyruvate <=> (S)-2-Acetolactate. (S)-2-Acetolactate + CO2 <=> 2 Pyruvate (R00226, EC 2.2.1.6). Catalysed by acetolactate synthase I/II/III large subunit: MKLM6_3333; acetolactate synthase I/III small subunit: MKLM6_3334.
Step 2: (S)-2-Acetolactate <=> 3-Hydroxy-3-methyl-2-oxobutanoic acid (R05071, EC 1.1.1.86). Catalysed by ketol-acid reductoisomerase: MKLM6_3335.
Step 3: 3-Hydroxy-3-methyl-2-oxobutanoic acid => (R)-2,3-Dihydroxy-3-methylbutanoate. (R)-2,3-Dihydroxy-3-methylbutanoate + NADP+ <=> 3-Hydroxy-3-methyl-2-oxobutanoic acid + NADPH + H+ (R04440, EC 1.1.1.86). Catalysed by ketol-acid reductoisomerase: MKLM6_3335.
  Alternative to steps 2-3: (S)-2-Acetolactate => (R)-2,3-Dihydroxy-3-methylbutanoate. (R)-2,3-Dihydroxy-3-methylbutanoate + NADP+ <=> (S)-2-Acetolactate + NADPH + H+ (R04439, EC 1.1.1.86). Catalysed by ketol-acid reductoisomerase: MKLM6_3335.
Step 4: (R)-2,3-Dihydroxy-3-methylbutanoate <=> 3-Methyl-2-oxobutanoic acid. (R)-2,3-Dihydroxy-3-methylbutanoate <=> 3-Methyl-2-oxobutanoic acid + H2O (R04441, EC 4.2.1.9). Catalysed by dihydroxy-acid dehydratase: MKLM6_2683.
Step 5: 3-Methyl-2-oxobutanoic acid <=> L-Valine. L-Valine + 2-Oxoglutarate <=> 3-Methyl-2-oxobutanoic acid + L-Glutamate (R01214, EC 2.6.1.42). Catalysed by branched-chain amino acid aminotransferase: MKLM6_3339.
Step 6: New starting compound: 2-Oxobutanoate <=> (S)-2-Aceto-2-hydroxybutanoate. Pyruvate + 2-Oxobutanoate <=> (S)-2-Aceto-2-hydroxybutanoate + CO2 (R08648, EC 2.2.1.6). Catalysed by acetolactate synthase I/II/III large subunit: MKLM6_3333; acetolactate synthase I/III small subunit: MKLM6_3334.
Step 7: (S)-2-Aceto-2-hydroxybutanoate <=> (R)-3-Hydroxy-3-methyl-2-oxopentanoate (R05069, EC 1.1.1.86). Catalysed by ketol-acid reductoisomerase: MKLM6_3335.
Step 8: (R)-3-Hydroxy-3-methyl-2-oxopentanoate => (R)-2,3-Dihydroxy-3-methylpentanoate. (R)-2,3-Dihydroxy-3-methylpentanoate + NADP+ <=> (R)-3-Hydroxy-3-methyl-2-oxopentanoate + NADPH + H+ (R05068, EC 1.1.1.86). Catalysed by ketol-acid reductoisomerase: MKLM6_3335.
Step 9: (R)-2,3-Dihydroxy-3-methylpentanoate <=> (S)-3-Methyl-2-oxopentanoic acid. (R)-2,3-Dihydroxy-3-methylpentanoate <=> (S)-3-Methyl-2-oxopentanoic acid + H2O (R05070, EC 4.2.1.9). Catalysed by dihydroxy-acid dehydratase: MKLM6_2683.
Step 10: (S)-3-Methyl-2-oxopentanoic acid <=> L-Isoleucine. L-Isoleucine + 2-Oxoglutarate <=> (S)-3-Methyl-2-oxopentanoic acid + L-Glutamate (R02199, EC 2.6.1.42). Catalysed by branched-chain amino acid aminotransferase: MKLM6_3339.

Reaction sequence 6:
Step 1: 5-Phospho-alpha-D-ribose 1-diphosphate + L-Glutamine <=> 5-Phosphoribosylamine. 5-Phosphoribosylamine + Diphosphate + L-Glutamate <=> L-Glutamine + 5-Phospho-alpha-D-ribose 1-diphosphate + H2O (R01072, EC 2.4.2.14). Catalysed by amidophosphoribosyltransferase: MKLM6_2489.
Step 2: 5-Phosphoribosylamine <=> 5'-Phosphoribosylglycinamide. ATP + 5-Phosphoribosylamine + Glycine <=> ADP + Orthophosphate + 5'-Phosphoribosylglycinamide (R04144, EC 6.3.4.13). Catalysed by phosphoribosylamine---glycine ligase: MKLM6_3019.
Step 3: 5'-Phosphoribosylglycinamide <=> 5'-Phosphoribosyl-N-formylglycinamide. Formate + ATP + 5'-Phosphoribosylglycinamide <=> ADP + Orthophosphate + 5'-Phosphoribosyl-N-formylglycinamide (R06974, EC 6.3.1.21). Catalysed by phosphoribosylglycinamide formyltransferase 2: MKLM6_1351.
Step 4: 5'-Phosphoribosyl-N-formylglycinamide <=> 2-(Formamido)-N1-(5'-phosphoribosyl)acetamidine. ATP + 5'-Phosphoribosyl-N-formylglycinamide + L-Glutamine + H2O <=> ADP + Orthophosphate + 2-(Formamido)-N1-(5'-phosphoribosyl)acetamidine + L-Glutamate (R04463, EC 6.3.5.3). Catalysed by phosphoribosylformylglycinamidine synthase: MKLM6_2119.
Step 5: 2-(Formamido)-N1-(5'-phosphoribosyl)acetamidine <=> Aminoimidazole ribotide. ATP + 2-(Formamido)-N1-(5'-phosphoribosyl)acetamidine <=> ADP + Orthophosphate + Aminoimidazole ribotide (R04208, EC 6.3.3.1). Catalysed by phosphoribosylformylglycinamidine cyclo-ligase: MKLM6_2962.
Step 6: Aminoimidazole ribotide <=> 5-Carboxyamino-1-(5-phospho-D-ribosyl)imidazole. ATP + Aminoimidazole ribotide + HCO3- <=> ADP + Orthophosphate + 5-Carboxyamino-1-(5-phospho-D-ribosyl)imidazole (R07404, EC 6.3.4.18). Catalysed by 5-(carboxyamino)imidazole ribonucleotide synthase: MKLM6_2142.
Step 7: 5-Carboxyamino-1-(5-phospho-D-ribosyl)imidazole <=> 1-(5-Phospho-D-ribosyl)-5-amino-4-imidazolecarboxylate (R07405, EC 5.4.99.18). Catalysed by 5-(carboxyamino)imidazole ribonucleotide mutase: MKLM6_2143.
Step 8: 1-(5-Phospho-D-ribosyl)-5-amino-4-imidazolecarboxylate <=> 1-(5'-Phosphoribosyl)-5-amino-4-(N-succinocarboxamide)-imidazole. ATP + 1-(5-Phospho-D-ribosyl)-5-amino-4-imidazolecarboxylate + L-Aspartate <=> ADP + Orthophosphate + 1-(5'-Phosphoribosyl)-5-amino-4-(N-succinocarboxamide)-imidazole (R04591, EC 6.3.2.6). Catalysed by phosphoribosylaminoimidazole-succinocarboxamide synthase: MKLM6_0487.
Step 9: 1-(5'-Phosphoribosyl)-5-amino-4-(N-succinocarboxamide)-imidazole <=> 1-(5'-Phosphoribosyl)-5-amino-4-imidazolecarboxamide. 1-(5'-Phosphoribosyl)-5-amino-4-(N-succinocarboxamide)-imidazole <=> Fumarate + 1-(5'-Phosphoribosyl)-5-amino-4-imidazolecarboxamide (R04559, EC 4.3.2.2). Catalysed by adenylosuccinate lyase: MKLM6_2880.
Step 10: 1-(5'-Phosphoribosyl)-5-amino-4-imidazolecarboxamide <=> 1-(5'-Phosphoribosyl)-5-formamido-4-imidazolecarboxamide. 10-Formyltetrahydrofolate + 1-(5'-Phosphoribosyl)-5-amino-4-imidazolecarboxamide <=> Tetrahydrofolate + 1-(5'-Phosphoribosyl)-5-formamido-4-imidazolecarboxamide (R04560, EC 2.1.2.3). Catalysed by phosphoribosylaminoimidazolecarboxamide formyltransferase / IMP cyclohydrolase: MKLM6_3018.
Step 11: 1-(5'-Phosphoribosyl)-5-formamido-4-imidazolecarboxamide <=> IMP. IMP + H2O <=> 1-(5'-Phosphoribosyl)-5-formamido-4-imidazolecarboxamide (R01127, EC 3.5.4.10). Catalysed by phosphoribosylaminoimidazolecarboxamide formyltransferase / IMP cyclohydrolase: MKLM6_3018.

Reaction sequence 7:
Step 1: L-Glutamate <=> L-Glutamyl-tRNA(Glu). tRNA(Glu) + L-Glutamate + ATP <=> L-Glutamyl-tRNA(Glu) + Diphosphate + AMP (R05578, EC 6.1.1.17). Catalysed by glutamyl-tRNA synthetase: MKLM6_3081.
Step 2: L-Glutamyl-tRNA(Glu) <=> (S)-4-Amino-5-oxopentanoate. L-Glutamyl-tRNA(Glu) + NADPH + H+ <=> (S)-4-Amino-5-oxopentanoate + tRNA(Glu) + NADP+ (R04109, EC 1.2.1.70). Catalysed by glutamyl-tRNA reductase: MKLM6_3643.
Step 3: (S)-4-Amino-5-oxopentanoate <=> 5-Aminolevulinate. 5-Aminolevulinate <=> (S)-4-Amino-5-oxopentanoate (R02272, EC 5.4.3.8). Catalysed by glutamate-1-semialdehyde 2,1-aminomutase: MKLM6_3130, MKLM6_4317.
Step 4: 5-Aminolevulinate <=> Porphobilinogen. 2 5-Aminolevulinate <=> Porphobilinogen + 2 H2O (R00036, EC 4.2.1.24). Catalysed by porphobilinogen synthase: MKLM6_0529.
Step 5: Porphobilinogen <=> Hydroxymethylbilane. 4 Porphobilinogen + H2O <=> Hydroxymethylbilane + 4 Ammonia (R00084, EC 2.5.1.61). Catalysed by hydroxymethylbilane synthase: MKLM6_0515.
Step 6: Hydroxymethylbilane <=> Uroporphyrinogen III. Hydroxymethylbilane <=> Uroporphyrinogen III + H2O (R03165, EC 4.2.1.75). Catalysed by uroporphyrinogen-III synthase: MKLM6_0516.
Step 7: Uroporphyrinogen III <=> Coproporphyrinogen III. Uroporphyrinogen III <=> Coproporphyrinogen III + 4 CO2 (R03197, EC 4.1.1.37). Catalysed by uroporphyrinogen decarboxylase: MKLM6_0228.
Step 8: Coproporphyrinogen III <=> Protoporphyrinogen IX. Coproporphyrinogen III + Oxygen <=> Protoporphyrinogen IX + 2 CO2 + 2 H2O (R03220, EC 1.3.3.3). Catalysed by coproporphyrinogen III oxidase: MKLM6_0503. Alternatively: Coproporphyrinogen III + 2 S-Adenosyl-L-methionine <=> Protoporphyrinogen IX + 2 CO2 + 2 L-Methionine + 2 5'-Deoxyadenosine (R06895, EC 1.3.98.3). Catalysed by oxygen-independent coproporphyrinogen III oxidase: MKLM6_2153.
Step 9: Protoporphyrinogen IX <=> Protoporphyrin. Protoporphyrinogen IX + 3 Acceptor <=> Protoporphyrin + 3 Reduced acceptor (R12605, EC 1.3.99.-). Catalysed by protoporphyrinogen IX oxidase: MKLM6_1427.
Step 10: Protoporphyrin <=> Heme. Protoporphyrin + Fe2+ <=> Heme + 2 H+ (R00310, EC 4.98.1.1). Catalysed by protoporphyrin/coproporphyrin ferrochelatase: MKLM6_1353.

Reaction sequence 8:
Step 1: 5-Phospho-alpha-D-ribose 1-diphosphate <=> 1-(5-Phospho-D-ribosyl)-ATP. 1-(5-Phospho-D-ribosyl)-ATP + Diphosphate <=> ATP + 5-Phospho-alpha-D-ribose 1-diphosphate (R01071, EC 2.4.2.17). Catalysed by ATP phosphoribosyltransferase: MKLM6_3919; ATP phosphoribosyltransferase regulatory subunit: MKLM6_2718.
Step 2: 1-(5-Phospho-D-ribosyl)-ATP <=> Phosphoribosyl-AMP. 1-(5-Phospho-D-ribosyl)-ATP + H2O <=> Phosphoribosyl-AMP + Diphosphate (R04035, EC 3.6.1.31). Catalysed by phosphoribosyl-ATP pyrophosphohydrolase: MKLM6_4249.
Step 3: Phosphoribosyl-AMP <=> 5-(5-Phospho-D-ribosylaminoformimino)-1-(5-phosphoribosyl)-imidazole-4-carboxamide. Phosphoribosyl-AMP + H2O <=> 5-(5-Phospho-D-ribosylaminoformimino)-1-(5-phosphoribosyl)-imidazole-4-carboxamide (R04037, EC 3.5.4.19). Catalysed by phosphoribosyl-AMP cyclohydrolase: MKLM6_0318.
Step 4: 5-(5-Phospho-D-ribosylaminoformimino)-1-(5-phosphoribosyl)-imidazole-4-carboxamide <=> N-(5'-Phospho-D-1'-ribulosylformimino)-5-amino-1-(5''-phospho-D-ribosyl)-4-imidazolecarboxamide (R04640, EC 5.3.1.16). Catalysed by phosphoribosylformimino-5-aminoimidazole carboxamide ribotide isomerase: MKLM6_0320, MKLM6_1782.
Step 5: N-(5'-Phospho-D-1'-ribulosylformimino)-5-amino-1-(5''-phospho-D-ribosyl)-4-imidazolecarboxamide <=> D-erythro-1-(Imidazol-4-yl)glycerol 3-phosphate. N-(5'-Phospho-D-1'-ribulosylformimino)-5-amino-1-(5''-phospho-D-ribosyl)-4-imidazolecarboxamide + L-Glutamine <=> D-erythro-1-(Imidazol-4-yl)glycerol 3-phosphate + 1-(5'-Phosphoribosyl)-5-amino-4-imidazolecarboxamide + L-Glutamate (R04558, EC 4.3.2.10). Catalysed by imidazole glycerol-phosphate synthase subunit HisF: MKLM6_0319; imidazole glycerol-phosphate synthase subunit HisH: MKLM6_0321.
Step 6: D-erythro-1-(Imidazol-4-yl)glycerol 3-phosphate <=> 3-(Imidazol-4-yl)-2-oxopropyl phosphate. D-erythro-1-(Imidazol-4-yl)glycerol 3-phosphate <=> 3-(Imidazol-4-yl)-2-oxopropyl phosphate + H2O (R03457, EC 4.2.1.19). Catalysed by imidazoleglycerol-phosphate dehydratase: MKLM6_0322.
Step 7: 3-(Imidazol-4-yl)-2-oxopropyl phosphate <=> L-Histidinol phosphate. L-Histidinol phosphate + 2-Oxoglutarate <=> 3-(Imidazol-4-yl)-2-oxopropyl phosphate + L-Glutamate (R03243, EC 2.6.1.9). Catalysed by histidinol-phosphate aminotransferase: MKLM6_0173, MKLM6_2130.
Step 8: L-Histidinol phosphate <=> L-Histidinol. L-Histidinol phosphate + H2O <=> L-Histidinol + Orthophosphate (R03013, EC 3.1.3.15). Catalysed by histidinol-phosphatase: MKLM6_2690.
Step 9: L-Histidinol <=> L-Histidinal. L-Histidinol + NAD+ <=> L-Histidinal + NADH + H+ (R03012, EC 1.1.1.23). Catalysed by histidinol dehydrogenase: MKLM6_3920.
Step 10: L-Histidinal <=> L-Histidine. L-Histidinal + H2O + NAD+ <=> L-Histidine + NADH + H+ (R01163, EC 1.1.1.23). Catalysed by histidinol dehydrogenase: MKLM6_3920.

Reaction sequence 9:
Step 1: L-Aspartate <=> 4-Phospho-L-aspartate. ATP + L-Aspartate <=> ADP + 4-Phospho-L-aspartate (R00480, EC 2.7.2.4). Catalysed by aspartate kinase: MKLM6_1445.
Step 2: 4-Phospho-L-aspartate <=> L-Aspartate 4-semialdehyde. L-Aspartate 4-semialdehyde + Orthophosphate + NADP+ <=> 4-Phospho-L-aspartate + NADPH + H+ (R02291, EC 1.2.1.11). Catalysed by aspartate-semialdehyde dehydrogenase: MKLM6_0741.
Step 3: L-Aspartate 4-semialdehyde <=> (2S,4S)-4-Hydroxy-2,3,4,5-tetrahydrodipicolinate. L-Aspartate 4-semialdehyde + Pyruvate <=> (2S,4S)-4-Hydroxy-2,3,4,5-tetrahydrodipicolinate + H2O (R10147, EC 4.3.3.7). Catalysed by 4-hydroxy-tetrahydrodipicolinate synthase: MKLM6_2117.
Step 4: (2S,4S)-4-Hydroxy-2,3,4,5-tetrahydrodipicolinate <=> 2,3,4,5-Tetrahydrodipicolinate. 2,3,4,5-Tetrahydrodipicolinate + NAD+ + H2O <=> (2S,4S)-4-Hydroxy-2,3,4,5-tetrahydrodipicolinate + NADH + H+ (R04198, EC 1.17.1.8). Catalysed by 4-hydroxy-tetrahydrodipicolinate reductase: MKLM6_2918. Alternatively: 2,3,4,5-Tetrahydrodipicolinate + NADP+ + H2O <=> (2S,4S)-4-Hydroxy-2,3,4,5-tetrahydrodipicolinate + NADPH + H+ (R04199, EC 1.17.1.8). Catalysed by 4-hydroxy-tetrahydrodipicolinate reductase: MKLM6_2918.
Step 5: 2,3,4,5-Tetrahydrodipicolinate <=> N-Succinyl-2-L-amino-6-oxoheptanedioate. Succinyl-CoA + 2,3,4,5-Tetrahydrodipicolinate + H2O <=> CoA + N-Succinyl-2-L-amino-6-oxoheptanedioate (R04365, EC 2.3.1.117). Catalysed by 2,3,4,5-tetrahydropyridine-2,6-dicarboxylate N-succinyltransferase: MKLM6_0624.
Step 6: N-Succinyl-2-L-amino-6-oxoheptanedioate <=> N-Succinyl-LL-2,6-diaminoheptanedioate. N-Succinyl-LL-2,6-diaminoheptanedioate + 2-Oxoglutarate <=> N-Succinyl-2-L-amino-6-oxoheptanedioate + L-Glutamate (R04475, EC 2.6.1.17). Catalysed by acetylornithine/N-succinyldiaminopimelate aminotransferase: MKLM6_2680; N-succinyldiaminopimelate aminotransferase: MKLM6_0623.
Step 7: N-Succinyl-LL-2,6-diaminoheptanedioate <=> LL-2,6-Diaminoheptanedioate. N-Succinyl-LL-2,6-diaminoheptanedioate + H2O <=> Succinate + LL-2,6-Diaminoheptanedioate (R02734, EC 3.5.1.18). Catalysed by succinyl-diaminopimelate desuccinylase: MKLM6_0631.
Step 8: LL-2,6-Diaminoheptanedioate <=> meso-2,6-Diaminoheptanedioate (R02735, EC 5.1.1.7). Catalysed by diaminopimelate epimerase: MKLM6_4001.
Step 9: meso-2,6-Diaminoheptanedioate <=> L-Lysine. meso-2,6-Diaminoheptanedioate <=> L-Lysine + CO2 (R00451, EC 4.1.1.20). Catalysed by diaminopimelate decarboxylase: MKLM6_4002.

Reaction sequence 10:
Step 1: Cob(II)yrinate a,c diamide <=> Adenosyl cobyrinate a,c diamide. 2 ATP + 2 Cob(II)yrinate a,c diamide + [Reduced NADPH---hemoprotein reductase] <=> 2 Triphosphate + 2 Adenosyl cobyrinate a,c diamide + [Oxidized NADPH---hemoprotein reductase] (R12184, EC 2.5.1.17). Catalysed by cob(I)alamin adenosyltransferase: MKLM6_3280.

This pathway is Metabolic pathways - Methylomonas koyamae.
KEGG pathway mko01100
Class: Pathway map
